A KEGG organism pathway
Organism: Salmonella bongori serovar 48:z41:-- (Prokaryotes > Bacteria > Enterobacteria > Salmonella)
Derived from the reference map by orthology, which does not show that the pathway is active here.

Reactions:
* Benzoyl phosphate => Benzoate. Benzoyl phosphate + H2O <=> Benzoate + Orthophosphate (R01421, EC 3.6.1.7). Catalysed by acylphosphatase: N643_04405.
* Phenol => 4-Hydroxybenzoate. 4-Hydroxybenzoate <=> Phenol + CO2 (R01238, EC 4.1.1.61). Catalysed by vanillate/4-hydroxybenzoate decarboxylase subunit C: N643_12410; flavin prenyltransferase: N643_10490, N643_12405; vanillate/4-hydroxybenzoate decarboxylase subunit D: N643_12415.

Compounds on the reference map, across all species:
Catechol; Anthranilate; Phenol; 4-Hydroxybenzoate; Benzoate; 2,3-Dihydroxybenzoate; 3,4-Dihydroxybenzoate; Benzaldehyde; Aniline; p-Benzoquinone; Benzoyl-CoA; Hydroquinone; 4-Aminobenzoate; 3-Hydroxyanthranilate; 4-Hydroxybenzaldehyde; 4-Hydroxy-3-methoxy-benzaldehyde; 4-Nitrophenol; Crotonoyl-CoA; 1,2,3-Trihydroxybenzene; (S)-3-Hydroxybutanoyl-CoA; Gallate; o-Methoxyphenol; (R)-Mandelate; (S)-Mandelate; 2-Aminophenol; alpha-Oxo-benzeneacetic acid; Phloroglucinol; 2-Maleylacetate; 4-Nitrocatechol; Anthraniloyl-CoA; 4-Hydroxyaniline; Hydroxylaminobenzene; Phenolic phosphate; Benzene-1,2,4-triol; 4-Hydroxybenzoyl-CoA; (S)-4-Hydroxymandelate; 4-Nitrophenyl phosphate; 4-Hydroxyphenylglyoxylate; 2-Pyrone-4,6-dicarboxylate; 2-Aminomuconate semialdehyde; (1E)-4-Oxobut-1-ene-1,2,4-tricarboxylate; 4-Carboxy-2-hydroxymuconate semialdehyde; 2-Amino-5-oxocyclohex-1-enecarbonyl-CoA; 3-O-Methylgallate; Benzoyl phosphate; Vanillyl alcohol; 4-Aminobenzenesulfonate; Terephthalate; Parathion; Aminoparathion; Paraoxon; Diethylthiophosphoric acid; Diethylphosphoric acid; Vanillate; 4-Carboxy-4'-sulfoazobenzene; 4-Sulfocatechol; 3-Sulfomuconate; 4-Sulfolactone; Dihydrophloroglucinol; Nitrobenzene; Nitrosobenzene; 2-Hydroxy-1,4-benzoquinone; (R)-Mandelamide; 1,4-Cyclohexanedione; Benzonitrile; Benzamide; Syringic acid; 3-Nitrophenol; 3-Hydroxyaminophenol; Aminohydroquinone; Phenylboronic acid; o-Nitrobenzoate; o-Hydroxylaminobenzoate; Cyclopropanecarboxylate; Cyclopropanecarboxyl-CoA; 3-Hydroxy-5-oxohexanoate; 3-Hydroxy-5-oxohexanoyl-CoA; Thiobenzamide; Thiobenzamide S-oxide; Thiobenzamide S,S-dioxide; 5-Carboxyvanillic acid; 4-Carboxy-2-hydroxy-6-methoxy-6-oxohexa-2,4-dienoate; 5,5'-Dehydrodivanillate; 2,2',3-Trihydroxy-3'-methoxy-5,5'-dicarboxybiphenyl; 4-[2-(5-Carboxy-2-hydroxy-3-methoxyphenyl)-2-oxoethylidene]-2-hydroxy-2-pentenedioate; 4-Aminocatechol

This pathway is Aminobenzoate degradation - Salmonella bongori serovar 48:z41:--.
KEGG pathway sbv00627
Class: Metabolism > Xenobiotics biodegradation and metabolism

Related pathways:
* Chlorocyclohexane and chlorobenzene degradation; Benzoate degradation; Tryptophan metabolism
